Cardiolipin Biosynthesis CL(12:0/21:0/21:0/i-21:0) (SMP0618355)

Organism: Rattus norvegicus
Category: Metabolite Pathway / Metabolic
Propagated by homology from SMP0191550

Summary:
Cardiolipin (CL) is an important component of the inner mitochondrial membrane where it constitutes about 20% of the total lipid composition. It is essential for the optimal function of numerous enzymes that are involved in mitochondrial energy metabolism (Wikipedia). Cardiolipin biosynthesis occurs mainly in the mitochondria, but there also exists an alternative synthesis route for CDP-diacylglycerol that takes place in the endoplasmic reticulum. This second route may supplement this pathway. All membrane-localized enzymes are coloured dark green in the image. First, dihydroxyacetone phosphate (or glycerone phosphate) from glycolysis is used by the cytosolic enzyme glycerol-3-phosphate dehydrogenase [NAD(+)] to synthesize sn-glycerol 3-phosphate. Second, the mitochondrial outer membrane enzyme glycerol-3-phosphate acyltransferase esterifies an acyl-group to the sn-1 position of sn-glycerol 3-phosphate to form 1-acyl-sn-glycerol 3-phosphate (lysophosphatidic acid or LPA). Third, the enzyme 1-acyl-sn-glycerol-3-phosphate acyltransferase converts LPA into phosphatidic acid (PA or 1,2-diacyl-sn-glycerol 3-phosphate) by esterifying an acyl-group to the sn-2 position of the glycerol backbone. PA is then transferred to the inner mitochondrial membrane to continue cardiolipin synthesis. Fourth, magnesium-dependent phosphatidate cytidylyltransferase catalyzes the conversion of PA into CDP-diacylglycerol. Fifth, CDP-diacylglycerol--glycerol-3-phosphate 3-phosphatidyltransferase synthesizes phosphatidylglycerophosphate (PGP). Sixth, phosphatidylglycerophosphatase and protein-tyrosine phosphatase dephosphorylates PGP to form phosphatidylglycerol (PG). Last, cardiolipin synthase catalyzes the synthesis of cardiolipin by transferring a phosphatidyl group from a second CDP-diacylglycerol to PG. It requires a divalent metal cation cofactor.

References:
PMID 15057822, PMID 22673903, PMID 15489334, PMID 15632090